Amino sugar and nucleotide sugar metabolism in an organism or community that the file does not name
Subsystem of TBE6-bin-02_model_KBase_model (celawson87/reverseEcology), a genome-scale metabolic model of an organism or community that the file does not name. It holds 11 reactions and 14 genes.
The model file names no subsystems; reactions are grouped by the subsystem or pathway that their identifiers have in BiGG, VMH, KEGG or MetaCyc, so a group may be only a fragment of its pathway.

1. N-Acetyl-D-glucosamine 1-phosphate 1,6-phosphomutase (rxn01505_c0), EC 5.4.2.3
   N-Acetyl-D-glucosamine 6-phosphate ⇌ N-Acetyl-D-glucosamine1-phosphate  (cytosol_0)
   Genes: TBE6-bin-02.genome.CDS.6136

2. UTP:N-acetyl-alpha-D-glucosamine-1-phosphate uridylyltransferase (rxn00293_c0), EC 2.7.7.23
   UTP + N-Acetyl-D-glucosamine1-phosphate ⇌ PPi + UDP-N-acetylglucosamine  (cytosol_0)
   Genes: ((TBE6-bin-02.genome.CDS.5786)) or ((TBE6-bin-02.genome.CDS.6130))

3. UDP-N-acetyl-D-glucosamine 4-epimerase (rxn00295_c0), EC 5.1.3.2, 5.1.3.7
   UDP-N-acetylglucosamine ⇌ UDP-N-acetyl-D-galactosamine  (cytosol_0)
   Genes: TBE6-bin-02.genome.CDS.3984 or TBE6-bin-02.genome.CDS.4846

4. Phosphoenolpyruvate UDP N acetyl D glucosamine 1 carboxyvinyl transferase (rxn00461_c0), EC 2.5.1.7
   UDP-N-acetylglucosamine + Phosphoenolpyruvate ⇌ Phosphate + UDP-N-acetylglucosamine enolpyruvate  (cytosol_0)
   Genes: TBE6-bin-02.genome.CDS.4822

5. UDP-N-acetylmuramate:NADP+ oxidoreductase (rxn02285_c0), EC 1.1.1.158, 1.3.1.98
   NADP + UDP-MurNAc ⇌ NADPH + H+ + UDP-N-acetylglucosamine enolpyruvate  (cytosol_0)
   Genes: TBE6-bin-02.genome.CDS.3119

6. N-Acetyl-D-glucosamine-6-phosphate amidohydrolase (rxn01484_c0), EC 3.5.1.25
   H2O + N-Acetyl-D-glucosamine 6-phosphate ⇌ Acetate + D-Glucosamine phosphate  (cytosol_0)
   Genes: TBE6-bin-02.genome.CDS.5396

7. D glucosamine 6 phosphate aminohydrolase ketol isomerizing (rxn00552_c0), EC 3.5.99.6
   H2O + D-Glucosamine phosphate → NH3 + D-fructose-6-phosphate  (cytosol_0)
   Genes: TBE6-bin-02.genome.CDS.5397

8. D-Glucosamine 1-phosphate 1,6-phosphomutase (rxn01485_c0), EC 5.4.2.10
   D-Glucosamine1-phosphate ⇌ D-Glucosamine phosphate  (cytosol_0)
   Genes: TBE6-bin-02.genome.CDS.5648

9. phosphoenolpyruvate N acetyl D mannosamine C 1 carboxyvinyltransferase phosphate hydrolysing 2 carboxy 2 oxoethyl forming (rxn01316_c0), EC 2.5.1.56, 4.1.3.19
   H2O + Phosphoenolpyruvate + N-Acetyl-D-mannosamine → Phosphate + Neu5Ac  (cytosol_0)
   Genes: TBE6-bin-02.genome.CDS.1787

10. chitobiose N acetylglucosaminohydrolase (rxn00016_c0), EC 3.2.1.52
   H2O + Chitobiose → 2 N-Acetyl-D-glucosamine  (cytosol_0)
   Genes: TBE6-bin-02.genome.CDS.3126 or TBE6-bin-02.genome.CDS.5886 or TBE6-bin-02.genome.CDS.3598

11. Acetyl-CoA:D-glucosamine-1-phosphate N-acetyltransferase (rxn03638_c0), EC 2.3.1.157
   Acetyl-CoA + D-Glucosamine1-phosphate → CoA + H+ + N-Acetyl-D-glucosamine1-phosphate  (cytosol_0)
   Genes: TBE6-bin-02.genome.CDS.5786